Pyrimidine catabolism in Blautia nov ERR2230075
Subsystem of AGORA2 Blautia nov ERR2230075, a genome-scale metabolic model of Blautia nov ERR2230075, version 2.01. It holds 8 reactions and 7 genes.

1. Cytidine Deaminase (CYTD), EC 3.5.4.5
   Cytidine + H2O + H+ -> Ammonium + Uridine  (cytosol)
   Genes: ERR2230075.contigs.RAST.CDS.1100

2. Pyrimidine-Nucleoside Phosphorylase (Uracil) (PYNP2r), EC 2.4.2.2, 2.4.2.3
   phosphate + Uridine <-> alpha-D-Ribose 1-phosphate + uracil  (cytosol)
   Genes: ERR2230075.contigs.RAST.CDS.1102

3. DCMP Deaminase (DCMPDA), EC 3.5.4.12
   dCMP + H2O + H+ <-> dUMP + Ammonium  (cytosol)
   Genes: ERR2230075.contigs.RAST.CDS.417

4. Deoxycytidine Deaminase (DCYTD), EC 3.5.4.5
   Deoxycytidine + H2O + H+ -> Deoxyuridine + Ammonium  (cytosol)
   Genes: ERR2230075.contigs.RAST.CDS.1100

5. Dihydropyrimidinase (5, 6-Dihydrouracil) (DHPM1), EC 3.5.2.2
   5,6-dihydrouracil + H2O -> N-carbamoyl-beta-alaninate + H+  (cytosol)
   Genes: ERR2230075.contigs.RAST.CDS.3097

6. Dihydropyrimidinase (Dihydrothymine) (DHPM2), EC 3.5.2.2
   5,6-dihydrothymine + H2O -> 3-Ureidoisobutyrate + H+  (cytosol)
   Genes: ERR2230075.contigs.RAST.CDS.3097

7. DUTP Diphosphatase (DUTPDP), EC 3.6.1.-, 3.6.1.23, 3.6.1.9
   dUTP + H2O -> dUMP + H+ + Diphosphate  (cytosol)
   Genes: ERR2230075.contigs.RAST.CDS.2940 or ERR2230075.contigs.RAST.CDS.1136

8. P1,P4-Bis(5-nucleosyl)-tetraphosphate nucleotidohydrolase (UP4GH), EC 3.6.1.17
   H2O + P1,P4-Bis(5-uridyl) tetraphosphate; UppppU <-> 2 H+ + UMP + UTP  (cytosol)
   Genes: ERR2230075.contigs.RAST.CDS.1545

Genes: ERR2230075.contigs.RAST.CDS.1100, ERR2230075.contigs.RAST.CDS.417, ERR2230075.contigs.RAST.CDS.3097, ERR2230075.contigs.RAST.CDS.2940, ERR2230075.contigs.RAST.CDS.1136, ERR2230075.contigs.RAST.CDS.1102, ERR2230075.contigs.RAST.CDS.1545